# Aminoacyl-tRNA biosynthesis - Streptococcus iniae ISET0901
KEGG pathway siq00970
Organism: Streptococcus iniae ISET0901 (Prokaryotes > Bacteria > Bacilli > Streptococcus)
The steps and any description are KEGG's general ones. This genome's genes are matched to them by orthology.
Class: Genetic Information Processing > Translation

Reactions:
* L-Tyrosine => L-Tyrosyl-tRNA(Tyr). ATP + L-Tyrosine + tRNA(Tyr) <=> AMP + Diphosphate + L-Tyrosyl-tRNA(Tyr) (R02918, EC 6.1.1.1). Catalysed by tyrosyl-tRNA synthetase: DQ08_00710.
* L-Alanine => L-Alanyl-tRNA. ATP + L-Alanine + tRNA(Ala) <=> AMP + Diphosphate + L-Alanyl-tRNA (R03038, EC 6.1.1.7). Catalysed by alanyl-tRNA synthetase: alaS (DQ08_03075).
* L-Arginine => L-Arginyl-tRNA(Arg). ATP + L-Arginine + tRNA(Arg) <=> AMP + Diphosphate + L-Arginyl-tRNA(Arg) (R03646, EC 6.1.1.19). Catalysed by arginyl-tRNA synthetase: DQ08_09965.
* L-Asparagine => L-Asparaginyl-tRNA(Asn). ATP + L-Asparagine + tRNA(Asn) <=> AMP + Diphosphate + L-Asparaginyl-tRNA(Asn) (R03648, EC 6.1.1.22). Catalysed by asparaginyl-tRNA synthetase: asnC (DQ08_06115).
* L-Asparaginyl-tRNA(Asn) => L-Aspartyl-tRNA(Asn). L-Asparaginyl-tRNA(Asn) + L-Glutamate + Orthophosphate + ADP <=> L-Aspartyl-tRNA(Asn) + L-Glutamine + ATP + H2O (R04212, EC 6.3.5.6). Catalysed by aspartyl-tRNA(Asn)/glutamyl-tRNA(Gln) amidotransferase subunit A: gatA (DQ08_08300); aspartyl-tRNA(Asn)/glutamyl-tRNA(Gln) amidotransferase subunit B: DQ08_08295; aspartyl-tRNA(Asn)/glutamyl-tRNA(Gln) amidotransferase subunit C: DQ08_08305.
* L-Cysteine => L-Cysteinyl-tRNA(Cys). ATP + L-Cysteine + tRNA(Cys) <=> AMP + Diphosphate + L-Cysteinyl-tRNA(Cys) (R03650, EC 6.1.1.16). Catalysed by cysteinyl-tRNA synthetase: DQ08_01520.
* L-Glutamate => L-Glutamyl-tRNA(Gln). ATP + L-Glutamate + tRNA(Gln) <=> AMP + Diphosphate + L-Glutamyl-tRNA(Gln) (R03651, EC 6.1.1.24). Catalysed by nondiscriminating glutamyl-tRNA synthetase: DQ08_09290.
* Glutaminyl-tRNA => L-Glutamyl-tRNA(Gln). Glutaminyl-tRNA + L-Glutamate + Orthophosphate + ADP <=> L-Glutamyl-tRNA(Gln) + L-Glutamine + ATP + H2O (R03905, EC 6.3.5.7). Catalysed by aspartyl-tRNA(Asn)/glutamyl-tRNA(Gln) amidotransferase subunit A: gatA; aspartyl-tRNA(Asn)/glutamyl-tRNA(Gln) amidotransferase subunit B: DQ08_08295; aspartyl-tRNA(Asn)/glutamyl-tRNA(Gln) amidotransferase subunit C: DQ08_08305.
* Glycine => Glycyl-tRNA(Gly). ATP + Glycine + tRNA(Gly) <=> AMP + Diphosphate + Glycyl-tRNA(Gly) (R03654, EC 6.1.1.14). Catalysed by glycyl-tRNA synthetase alpha chain: glyQ (DQ08_07965); glycyl-tRNA synthetase beta chain: DQ08_07960.
* L-Histidine => L-Histidyl-tRNA(His). ATP + L-Histidine + tRNA(His) <=> AMP + Diphosphate + L-Histidyl-tRNA(His) (R03655, EC 6.1.1.21). Catalysed by histidyl-tRNA synthetase: DQ08_09990.
* L-Isoleucine => L-Isoleucyl-tRNA(Ile). ATP + L-Isoleucine + tRNA(Ile) <=> AMP + Diphosphate + L-Isoleucyl-tRNA(Ile) (R03656, EC 6.1.1.5). Catalysed by isoleucyl-tRNA synthetase: ileS (DQ08_02770).
* L-Leucine => L-Leucyl-tRNA. ATP + L-Leucine + tRNA(Leu) <=> AMP + Diphosphate + L-Leucyl-tRNA (R03657, EC 6.1.1.4). Catalysed by leucyl-tRNA synthetase: DQ08_09635.
* L-Lysine => L-Lysyl-tRNA. ATP + L-Lysine + tRNA(Lys) <=> AMP + Diphosphate + L-Lysyl-tRNA (R03658, EC 6.1.1.6). Catalysed by lysyl-tRNA synthetase, class II: DQ08_06280.
* L-Methionine => L-Methionyl-tRNA. ATP + L-Methionine + tRNA(Met) <=> AMP + Diphosphate + L-Methionyl-tRNA (R03659, EC 6.1.1.10). Catalysed by methionyl-tRNA synthetase: DQ08_07045.
* L-Methionyl-tRNA + 10-Formyltetrahydrofolate <=> Tetrahydrofolate + N-Formylmethionyl-tRNA (R03940, EC 2.1.2.9). Catalysed by methionyl-tRNA formyltransferase: DQ08_07755.
* L-Phenylalanine => L-Phenylalanyl-tRNA(Phe). ATP + L-Phenylalanine + tRNA(Phe) <=> AMP + Diphosphate + L-Phenylalanyl-tRNA(Phe) (R03660, EC 6.1.1.20). Catalysed by phenylalanyl-tRNA synthetase alpha chain: pheS (DQ08_05805); phenylalanyl-tRNA synthetase beta chain: DQ08_05795.
* L-Proline => L-Prolyl-tRNA(Pro). ATP + L-Proline + tRNA(Pro) <=> AMP + Diphosphate + L-Prolyl-tRNA(Pro) (R03661, EC 6.1.1.15). Catalysed by prolyl-tRNA synthetase: DQ08_01455.
* L-Serine => L-Seryl-tRNA(Ser). ATP + L-Serine + tRNA(Ser) <=> AMP + Diphosphate + L-Seryl-tRNA(Ser) (R03662, EC 6.1.1.11). Catalysed by seryl-tRNA synthetase: DQ08_08165.
* L-Threonine => L-Threonyl-tRNA(Thr). ATP + L-Threonine + tRNA(Thr) <=> AMP + Diphosphate + L-Threonyl-tRNA(Thr) (R03663, EC 6.1.1.3). Catalysed by threonyl-tRNA synthetase: DQ08_06715.
* L-Tryptophan => L-Tryptophanyl-tRNA(Trp). ATP + L-Tryptophan + tRNA(Trp) <=> AMP + Diphosphate + L-Tryptophanyl-tRNA(Trp) (R03664, EC 6.1.1.2). Catalysed by tryptophanyl-tRNA synthetase: DQ08_10190.
* L-Valine => L-Valyl-tRNA(Val). ATP + L-Valine + tRNA(Val) <=> AMP + Diphosphate + L-Valyl-tRNA(Val) (R03665, EC 6.1.1.9). Catalysed by valyl-tRNA synthetase: valS (DQ08_02445).
* L-Aspartate => L-Aspartyl-tRNA(Asp). tRNA(Asp) + L-Aspartate + ATP <=> L-Aspartyl-tRNA(Asp) + Diphosphate + AMP (R05577, EC 6.1.1.12). Catalysed by aspartyl-tRNA synthetase: aspS (DQ08_09985).
* L-Glutamate => L-Glutamyl-tRNA(Glu). tRNA(Glu) + L-Glutamate + ATP <=> L-Glutamyl-tRNA(Glu) + Diphosphate + AMP (R05578, EC 6.1.1.24). Catalysed by nondiscriminating glutamyl-tRNA synthetase: DQ08_09290.
* L-Serine => L-Seryl-tRNA(Sec). ATP + L-Serine + tRNA(Sec) <=> AMP + Diphosphate + L-Seryl-tRNA(Sec) (R08218, EC 6.1.1.11). Catalysed by seryl-tRNA synthetase: DQ08_08165.

Other genes on the map:
* DQ08_00125: tRNA-Ala [K14218]
* DQ08_07660: tRNA-Ala [K14218]
* DQ08_01875: tRNA-Ala [K14218]
* DQ08_02130: tRNA-Ala [K14218]
* DQ08_00175: tRNA-Arg [K14219]
* DQ08_01895: tRNA-Arg [K14219]
* DQ08_07640: tRNA-Arg [K14219]
* DQ08_06005: tRNA-Arg [K14219]
* DQ08_10220: tRNA-Arg [K14219]
* DQ08_04200: tRNA-Arg [K14219]
* DQ08_01890: tRNA-Asn [K14220]
* DQ08_07645: tRNA-Asn [K14220]
* DQ08_10210: tRNA-Asn [K14220]
* DQ08_00145: tRNA-Asp [K14221]
* DQ08_02150: tRNA-Asp [K14221]
* DQ08_09765: tRNA-Cys [K14222]
* DQ08_04190: tRNA-Gln [K14223]
* DQ08_02175: tRNA-Glu [K14224]
* DQ08_10215: tRNA-Glu [K14224]
* DQ08_00210: tRNA-Gly [K14225]
* DQ08_00165: tRNA-Gly [K14225]
* DQ08_00215: tRNA-Ile [K14227]
* DQ08_02170: tRNA-Ile [K14227]
* DQ08_00170: tRNA-Leu [K14228]
* DQ08_01975: tRNA-Leu [K14228]
* DQ08_00155: tRNA-Leu [K14228]
* DQ08_02160: tRNA-Leu [K14228]
* DQ08_00150: tRNA-Lys [K14229]
* DQ08_02155: tRNA-Lys [K14229]
* DQ08_01290: tRNA-Lys [K14229]
* DQ08_00200: tRNA-Met [K14230]
* DQ08_00190: tRNA-Met [K14230]
* DQ08_00185: tRNA-Met [K14230]
* DQ08_00205: tRNA-Phe [K14231]
* DQ08_00180: tRNA-Pro [K14232]
* DQ08_00195: tRNA-Ser [K14233]
* DQ08_07055: tRNA-Ser [K14233]
* DQ08_00220: tRNA-Ser [K14233]
* DQ08_08075: tRNA-Ser [K14233]
* DQ08_00160: tRNA-Thr [K14234]
* DQ08_02165: tRNA-Thr [K14234]
* DQ08_02400: tRNA-Thr [K14234]
* DQ08_04185: tRNA-Tyr [K14236]
* DQ08_00140: tRNA-Val [K14237]
* DQ08_02145: tRNA-Val [K14237]
